Glucosinolate biosynthesis in Oligella ureolytica DSM 18253
Subsystem of 1122619.3 (emmamglass/ProbioticsAndWomensHealth), a genome-scale metabolic model of Oligella ureolytica DSM 18253. It holds 7 reactions and 4 genes.
The model file names no subsystems; reactions are grouped by the subsystem or pathway that their identifiers have in BiGG, VMH, KEGG or MetaCyc, so a group may be only a fragment of its pathway.
The model names genes by KEGG entries, such as our:CEQ07_11235. These are probably homologs, not this organism's own genes.

1. L-methionine:2-oxo-acid aminotransferase, EC 2.6.1.-, 2.6.1.88
   2-Oxo acid + L-Methionine <=> 4-methylthio 2-oxobutyrate + L-Amino acid  (cytosol)
   Genes: our:CEQ07_11235

2. 2-(2'-methylthio)ethylmalate hydroxymutase, EC 5.4.4.-
   2-(2'-Methylthio)ethylmalate <=> 3-(2'-Methylthio)ethylmalate  (cytosol)
   Genes: boz:DBV39_16235 or our:CEQ07_05575 or ham:HALO3989

3. 2-(3'-methylthio)heptylmalate hydroxymutase, EC 5.4.4.-
   2-(7'-Methylthio)heptylmalate <=> 3-(7'-Methylthio)heptylmalate  (cytosol)
   Genes: boz:DBV39_16235 or our:CEQ07_05575 or ham:HALO3989

4. 2-(3'-methylthio)butylmalate hydroxymutase, EC 5.4.4.-
   2-(4'-Methylthio)butylmalate <=> 3-(4'-Methylthio)butylmalate  (cytosol)
   Genes: boz:DBV39_16235 or our:CEQ07_05575 or ham:HALO3989

5. 2-(3'-methylthio)pentylmalate hydroxymutase, EC 5.4.4.-
   2-(5'-Methylthio)pentylmalate <=> 3-(5'-Methylthio)pentylmalate  (cytosol)
   Genes: boz:DBV39_16235 or our:CEQ07_05575 or ham:HALO3989

6. 2-(3'-methylthio)hexylmalate hydroxymutase, EC 5.4.4.-
   2-(6'-Methylthio)hexylmalate <=> 3-(6'-Methylthio)hexylmalate  (cytosol)
   Genes: boz:DBV39_16235 or our:CEQ07_05575 or ham:HALO3989

7. 2-(3'-methylthio)propylmalate hydroxymutase, EC 5.4.4.-
   2-(3'-Methylthio)propylmalate <=> 3-(3'-Methylthio)propylmalate  (cytosol)
   Genes: boz:DBV39_16235 or our:CEQ07_05575 or ham:HALO3989